KBase model GCF_000008865.1: Glutathione metabolism
Organism: Escherichia coli O157:H7 str. Sakai
8 reactions and 13 genes.
The model file names no subsystems; reactions are grouped by the subsystem or pathway that their identifiers have in BiGG, VMH, KEGG or MetaCyc, so a group may be only a fragment of its pathway.

reaction | equation | compartment | EC | gene rule | PMID
gamma-L-Glutamyl-L-cysteine:glycine ligase (ADP-forming) | ATP + Glycine + gamma-Glutamylcysteine → ADP + Phosphate + GSH + H+ | cytosol | 6.3.2.3 | gshB | -
gamma-L-Glutamyl-L-cysteinyl-glycine:spermidine amidase | H2O + Glutathionylspermidine ⇌ GSH + Spermidine | cytosol | 3.5.1.-, 3.5.1.78 | gss | -
Glutathione:hydrogen-peroxide oxidoreductase | H2O2 + 2 GSH → 2 H2O + Oxidized glutathione | cytosol | 1.11.1.9 | btuE | -
glutathione:NADP+ oxidoreductase | NADP + 2 GSH ⇌ NADPH + H+ + Oxidized glutathione | cytosol | 1.6.4.2, 1.8.1.7 | gor | -
glutathione gamma-glutamylaminopeptidase | H2O + GSH ⇌ L-Glutamate + Cys-Gly | cytosol | 2.3.2.2, 3.4.19.13 | ggt | -
L-Glutamate:L-cysteine gamma-ligase (ADP-forming) | ATP + L-Glutamate + L-Cysteine → ADP + Phosphate + H+ + gamma-Glutamylcysteine | cytosol | 6.3.2.2 | gshA | -
L-cysteinylglycine dipeptidase | H2O + Cys-Gly ⇌ Glycine + L-Cysteine | cytosol | 3.4.11.1, 3.4.11.2, 3.4.11.23 | map or pepA or ypdF or pepN or pepD or pepB or iadA | -
gamma-L-Glutamyl-L-cysteinyl-glycine:spermidine ligase (ADP-forming) | ATP + GSH + Spermidine → ADP + Phosphate + H+ + Glutathionylspermidine | cytosol | 6.3.1.8, 6.3.1.9 | gss | -

Genes: gshB, gshA, gss, map, pepA, ypdF, pepN, pepD, pepB, iadA, btuE, ggt, gor